One subsystem of AGORA2 Escherichia coli B7A, a genome-scale metabolic model of Escherichia coli B7A, version 2.01: 22 reactions and 45 genes.

1. aspartate kinase, irreversible
   L-aspartate + ATP → 4-Phospho-L-aspartate + ADP  (cytosol)
   Genes: (L960_RS14390 or L960_RS11835 or L960_RS13940) or (WP_077628641.1 or L960_RS14290)

2. aspartate-semialdehyde dehydrogenase, EC 1.2.1.11
   L-Aspartate 4-semialdehyde + NADP+ + phosphate ⇌ 4-Phospho-L-aspartate + H+ + NADPH  (cytosol)
   Genes: (WP_001289165.1 or L960_RS17265 or WP_000799956.1) or (WP_000799956.1 or WP_001289165.1 or L960_RS17265)

3. choline dehydrogenase, EC 1.1.1.-, 1.1.1.1
   Choline + NAD+ → betaine aldehyde + H+ + NADH  (cytosol)
   Genes: L960_RS10300 or (L960_RS10205 or L960_RS16415 or WP_000061766.1 or L960_RS02510 or WP_001443420.1 or L960_RS12605 or L960_RS03595 or WP_000737352.1)

4. betaine-aldehyde dehydrogenase, EC 1.2.1.8
   betaine aldehyde + H2O + NAD+ → glycine betaine + 2 H+ + NADH  (cytosol)
   Genes: L960_RS10295

5. betaine-aldehyde dehydrogenase, EC 1.2.1.8
   betaine aldehyde + H2O + NADP+ → glycine betaine + 2 H+ + NADPH  (cytosol)
   Genes: L960_RS10295

6. homoserine dehydrogenase (NADH), EC 1.1.1.3
   L-homoserine + NAD+ ⇌ L-Aspartate 4-semialdehyde + H+ + NADH  (cytosol)
   Genes: (L960_RS11835 or L960_RS14390) or (L960_RS11835 or L960_RS14390)

7. homoserine dehydrogenase (NADPH), EC 1.1.1.3
   L-homoserine + NADP+ ⇌ L-Aspartate 4-semialdehyde + H+ + NADPH  (cytosol)
   Genes: (L960_RS14390 or L960_RS11835) or (L960_RS11835 or L960_RS14390)

8. homoserine kinase, EC 2.7.1.39
   ATP + L-homoserine → ADP + H+ + O-phosphonato-L-homoserine(2-)  (cytosol)
   Genes: L960_RS11830 or WP_000241660.1

9. Threonine Synthase, EC 4.2.3.1
   H2O + O-phosphonato-L-homoserine(2-) → phosphate + L-threonine  (cytosol)
   Genes: WP_000781063.1 or L960_RS11825

10. Threonine aldolase
   L-threonine → Acetaldehyde + Glycine  (cytosol)
   Genes: L960_RS07300 or WP_000566372.1

11. glycine-cleavage complex, EC 1.4.4.2
   Glycine + H+ + Lipoylprotein → S-Aminomethyldihydrolipoylprotein + CO2  (cytosol)
   Genes: L960_RS20050

12. glycine cleavage complex, EC 2.1.2.10
   S-Aminomethyldihydrolipoylprotein + 5,6,7,8-Tetrahydrofolate → Dihydrolipolprotein + 5,10-Methylenetetrahydrofolate + Ammonium  (cytosol)
   Genes: (L960_RS20045 and L960_RS20040) or (L960_RS22240 or WP_000173474.1 or WP_001028614.1)

13. glycine-cleavage complex, EC 1.8.1.4
   Dihydrolipolprotein + NAD+ → H+ + Lipoylprotein + NADH  (cytosol)
   Genes: L960_RS11230 or (L960_RS20045 and L960_RS20050) or (unknown gene and L960_RS20045 and unknown gene)

14. Glycine Hydroxymethyltransferase, Reversible, EC 2.1.2.1
   L-serine + 5,6,7,8-Tetrahydrofolate ⇌ Glycine + H2O + 5,10-Methylenetetrahydrofolate  (cytosol)
   Genes: (L960_RS21905 or WP_000919159.1) or L960_RS23930

15. glycine C-acetyltransferase, EC 2.3.1.29
   Acetyl-CoA + Glycine ⇌ L-2-amino-3-oxobutanoic acid + CoA  (cytosol)
   Genes: L960_RS16245

16. L-threonine dehydrogenase, EC 1.1.1.103
   NAD+ + L-threonine → L-2-amino-3-oxobutanoic acid + H+ + NADH  (cytosol)
   Genes: (WP_000646014.1 or L960_RS16250) or (L960_RS16250 or WP_000646014.1)

17. L-Threonine Deaminase, EC 4.3.1.19
   L-threonine → 2-Oxobutanoate + Ammonium  (cytosol)
   Genes: L960_RS15320

18. O-carbamoyl-L-serine ammonia-lyase (decarboxylating; pyruvate-forming)
   H2O + H+ + O-Carbamoyl-L-serine ⇌ CO2 + 2 Ammonium + Pyruvate  (cytosol)
   Genes: WP_000624316.1 or WP_000626410.1

19. 3-Phospho-D-glycerateNAD+ 2-oxidoreductase, EC 1.1.1.95
   3-Phospho-D-glycerate + NAD+ ⇌ 3-phosphonatooxypyruvate(3-) + H+ + NADH  (cytosol)
   Genes: WP_001151604.1 or L960_RS20000

20. Phosphoserine Transaminase, EC 2.6.1.52
   3-phosphonatooxypyruvate(3-) + L-glutamate → 2-Oxoglutarate + O-Phospho-L-serine  (cytosol)
   Genes: L960_RS00165

21. Phosphoserine Phosphatase (L-Serine), EC 3.1.3.3
   H2O + O-Phospho-L-serine → phosphate + L-serine  (cytosol)

22. d_Serine deaminase, EC 4.3.1.18
   D-serine → Ammonium + Pyruvate  (cytosol)
   Genes: L960_RS22885 or WP_000426426.1

Subsystem: Glycine, serine, alanine, and threonine metabolism